Eubacterium hallii DSM 3353 (danielan49378-dotcom/spatial-dfba-microbiome): Threonine and Lysine Metabolism
Organism: Anaerobutyricum hallii DSM 3353
10 reactions and 10 genes.
The model file names no subsystems; reactions are grouped by the subsystem or pathway that their identifiers have in BiGG, VMH, KEGG or MetaCyc, so a group may be only a fragment of its pathway.

- L-2-amino-3-oxobutanoic acid + H+ => Ammonioacetone + CO2 in the cytosol. L-2-amino-3-oxobutanoate decarboxylation (spontaneous) (EC 1.1.1.381), no gene assigned.
- LL-2,6-Diaminoheptanedioate <=> Meso-2,6-Diaminoheptanedioate in the cytosol. Diaminopimelate Epimerase (EC 5.1.1.7), encoded by 411469.3.2497.peg.
- L-homoserine + NADP+ <=> L-Aspartate 4-semialdehyde + H+ + NADPH in the cytosol. Homoserine dehydrogenase (NADPH) (EC 1.1.1.3), encoded by 411469.3.2406.peg or 411469.3.2567.peg.
- L-Aspartate 4-semialdehyde + NADP+ + phosphate <=> 4-Phospho-L-aspartate + H+ + NADPH in the cytosol. Aspartate-semialdehyde dehydrogenase (EC 1.2.1.11), encoded by 411469.3.2656_2.peg.
- L-Aspartate 4-semialdehyde + Pyruvate => 2,3-Dihydrodipicolinate + H+ + 2 H2O in the cytosol. Dihydrodipicolinate synthase, encoded by 411469.3.peg.2479.
- 2,3-Dihydrodipicolinate + H+ + NADPH => NADP+ + 2,3,4,5-Tetrahydrodipicolinate in the cytosol. Dihydrodipicolinate reductase (NADPH) (EC 1.3.1.26), encoded by 411469.3.peg.2480.
- ATP-energy + L-homoserine => ADP + H+ + O-phosphonato-L-homoserine(2-) in the cytosol. Homoserine kinase (EC 2.7.1.39), encoded by 411469.3.2333_6.peg.
- H2O + O-phosphonato-L-homoserine(2-) => phosphate + L-threonine in the cytosol. Threonine Synthase (EC 4.2.3.1), encoded by 411469.3.2056.peg.
- H+ + L-lysine => 1,5-Diaminopentane + CO2 in the cytosol. Lysine decarboxylase (EC 4.1.1.18), encoded by 411469.3.peg.526.
- 2-Oxoglutarate + N-Succinyl-LL-2,6-diaminoheptanedioate <=> L-glutamate + N-Succinyl-2-L-amino-6-oxoheptanedioate in the cytosol. Succinyldiaminopimelate transaminase (EC 2.6.1.17), encoded by 411469.3.1618_8.peg.